AzL1_transposed_filled_constrained (YahyaFarooqi/AntiGEM): Nucleotide Salvage Pathway
Organism: Bacillus subtilis subsp. subtilis str. 168
30 reactions and 26 genes.
The model file names no subsystems; reactions are grouped by the subsystem or pathway that their identifiers have in BiGG, VMH, KEGG or MetaCyc, so a group may be only a fragment of its pathway.

- Adenosine + ATP -> ADP + AMP + H+ in the cytosol. Adenosine kinase (EC 2.7.1.74, 2.7.1.20), encoded by dck. Closed in the default model.
- AMP + ATP -> 2 ADP in the cytosol. Adenylate kinase (EC 2.7.4.3), encoded by adk.
- ATP + Cytidine -> ADP + CMP + H+ in the cytosol. ATP:cytidine 5'-phosphotransferase (EC 2.7.1.48, 2.7.1.213), encoded by udk.
- ATP + CMP -> ADP + CDP in the cytosol. Cytidylate kinase (CMP) (EC 2.7.4.25, 2.7.4.14), encoded by cmk.
- ATP + CDP -> ADP + CTP in the cytosol. Nucleoside-diphosphate kinase (ATP:CDP) (EC 2.7.4.6), encoded by ndk.
- CDP + Reduced thioredoxin -> DCDP + H2O + Oxidized thioredoxin in the cytosol. Ribonucleoside-diphosphate reductase (CDP) (EC 1.17.4.1), encoded by nrdE and nrdF and nrdI.
- ATP + DCDP -> ADP + DCTP in the cytosol. Nucleoside-diphosphate kinase (ATP:dCDP) (EC 2.7.4.6), encoded by ndk.
- ATP + DGMP -> ADP + DGDP in the cytosol. Deoxyguanylate kinase (dGMP:ATP) (EC 2.7.4.13, 2.7.4.12, 2.7.4.8), encoded by gmk.
- ATP + DGDP -> ADP + DGTP in the cytosol. Nucleoside-diphosphate kinase (ATP:dGDP) (EC 2.7.4.6), encoded by ndk.
- ATP + GMP -> ADP + GDP in the cytosol. Guanylate kinase (GMP:ATP) (EC 2.7.4.8), encoded by gmk.
- ATP + Deoxyuridine -> ADP + DUMP + H+ in the cytosol. Deoxyuridine kinase (ATP:Deoxyuridine) (EC 2.7.1.145, 2.7.1.21), encoded by tdk. Closed in the default model.
- DUMP + 5,10-Methylenetetrahydrofolate -> 7,8-Dihydrofolate + DTMP in the cytosol. Thymidylate synthase (EC 2.1.1.45), encoded by thyA or thyB.
- ATP + DTMP -> ADP + DTDP in the cytosol. DTMP kinase (EC 2.7.4.13, 2.7.4.12, 2.7.4.9), encoded by tmk.
- ATP + DTDP -> ADP + DTTP in the cytosol. Nucleoside-diphosphate kinase (ATP:dTDP) (EC 2.7.4.6), encoded by ndk.
- DTMP + H2O -> Phosphate + Thymidine in the cytosol. 5'-nucleotidase (dTMP) (EC 3.1.3.35, 3.1.3.89, 3.1.3.5), encoded by yfkN.
- Phosphate + Thymidine -> 2-Deoxy-D-ribose 1-phosphate + Thymine in the cytosol. Thymidine phosphorylase (EC 2.4.2.4, 2.4.2.2), encoded by pdp.
- 2-Deoxy-D-ribose 1-phosphate + Guanine -> Deoxyguanosine + Phosphate in the cytosol. Purine-nucleoside phosphorylase (Deoxyguanosine) (EC 2.4.2.1, 2.4.2.4), encoded by deoD or pupG.
- GMP + Diphosphate -> Guanine + 5-Phospho-alpha-D-ribose 1-diphosphate in the cytosol. Guanine phosphoribosyltransferase (EC 2.4.2.8, 2.4.2.7, 2.4.2.22), encoded by hprT.
- 5-Phospho-alpha-D-ribose 1-diphosphate + Xanthine -> Diphosphate + Xanthosine 5'-phosphate in the cytosol. Xanthine phosphoribosyltransferase (EC 2.4.2.8, 2.4.2.22), encoded by xpt. Closed in the default model.
- ATP + GDP -> ADP + GTP in the cytosol. Nucleoside-diphosphate kinase (ATP:GDP) (EC 2.7.4.6), encoded by ndk.
- ATP + UDP -> ADP + UTP in the cytosol. Nucleoside-diphosphate kinase (ATP:UDP) (EC 2.7.4.6), encoded by ndk.
- ATP + H+ + Nicotinate D-ribonucleotide -> Deamino-NAD+ + Diphosphate in the cytosol. Nicotinate-nucleotide adenylyltransferase (EC 2.7.7.18, 2.7.7.1), encoded by nadD.
- Reduced thioredoxin + UDP -> DUDP + H2O + Oxidized thioredoxin in the cytosol. Ribonucleoside-diphosphate reductase (UDP) (EC 1.17.4.1), encoded by nrdE and nrdF and nrdI.
- ATP + Uridine -> ADP + H+ + UMP in the cytosol. Uridine kinase  ATPUridine (EC 2.7.1.48, 2.7.1.213), encoded by udk. Closed in the default model.
- ATP + UMP -> ADP + UDP in the cytosol. UMP kinase (EC 2.7.4.4, 2.7.4.22, 2.7.4.14), encoded by cmk or pyrH.
- H2O + Hypoxanthine + NAD+ -> H+ + NADH + Xanthine in the cytosol. Hypoxanthine dehydrogenase (EC 1.17.1.4), encoded by pucC or pucE or pucA or pucD or pucB. Closed in the default model.
- Adenosine + Phosphate -> Adenine + Alpha-D-Ribose 1-phosphate in the cytosol. Purine-nucleoside phosphorylase (Adenosine) (EC 2.4.2.1), encoded by pupG or deoD. Closed in the default model.
- Deoxyadenosine + Phosphate -> 2-Deoxy-D-ribose 1-phosphate + Adenine in the cytosol. Purine-nucleoside phosphorylase (Deoxyadenosine) (EC 2.4.2.1), encoded by deoD or pupG. Closed in the default model.
- ADP + Reduced thioredoxin -> DADP + H2O + Oxidized thioredoxin in the cytosol. Ribonucleoside-diphosphate reductase (ADP) (EC 1.17.4.1), encoded by nrdE and nrdF and nrdI.
- ATP + DADP -> ADP + DATP in the cytosol. Nucleoside-diphosphate kinase (ATP:dADP) (EC 2.7.4.6), encoded by ndk.